P3_C11 (Mvgnu/glyclact): Nucleotide Salvage Pathway
Organism: an organism or community that the file does not name
86 reactions and 75 genes.
The model file names no subsystems; reactions are grouped by the subsystem or pathway that their identifiers have in BiGG, VMH, KEGG or MetaCyc, so a group may be only a fragment of its pathway.

1. Adenosine deaminase (ADA), EC 3.5.4.4
   Adenosine + H2O + H+ -> Inosine + Ammonium  (cytosol)
   Genes: FEBAMMCA_01673 or FEBAMMCA_01828

2. Inosine hydrolase (INSH), EC 3.2.2.1, 3.2.2.2, 3.2.2.8
   H2O + Inosine -> Hypoxanthine + D-Ribose  (cytosol)
   Genes: FEBAMMCA_00392 or FEBAMMCA_00887 or FEBAMMCA_01316 or FEBAMMCA_01443

3. Hypoxanthine dehydrogenase (HXAND), EC 1.17.1.4
   H2O + Hypoxanthine + NAD+ -> H+ + NADH + Xanthine  (cytosol)
   Genes: FEBAMMCA_02053 or FEBAMMCA_02055 or FEBAMMCA_02308 or (FEBAMMCA_00598 and FEBAMMCA_00599)

4. Xanthine dehydrogenase (XAND), EC 1.17.1.4
   H2O + NAD+ + Xanthine -> H+ + NADH + Urate  (cytosol)
   Genes: FEBAMMCA_02053 or FEBAMMCA_02055 or FEBAMMCA_02308 or (FEBAMMCA_00598 and FEBAMMCA_00599)

5. Xanthine phosphoribosyltransferase (XPPT), EC 2.4.2.22, 2.4.2.8
   5-Phospho-alpha-D-ribose 1-diphosphate + Xanthine -> Diphosphate + Xanthosine 5'-phosphate  (cytosol)
   Genes: FEBAMMCA_02901

6. Hypoxanthine phosphoribosyltransferase (Hypoxanthine) (HXPRT), EC 2.4.2.8
   Hypoxanthine + 5-Phospho-alpha-D-ribose 1-diphosphate -> IMP + Diphosphate  (cytosol)
   Genes: FEBAMMCA_02901

7. Adenylate kinase (ADK1), EC 2.7.4.3
   AMP + ATP <-> 2 ADP  (cytosol)
   Genes: FEBAMMCA_02403

8. Adentylate kinase (GTP) (ADK3), EC 2.7.4.10, 2.7.4.4
   AMP + GTP <-> ADP + GDP  (cytosol)
   Genes: FEBAMMCA_02403

9. Adenylate cyclase (ADNCYC), EC 4.6.1.1
   ATP -> CAMP + Diphosphate  (cytosol)
   Genes: FEBAMMCA_02170

10. 3',5'-cyclic-nucleotide phosphodiesterase (PDE1), EC 3.1.4.17, 3.1.4.53
   CAMP + H2O -> AMP + H+  (cytosol)
   Genes: FEBAMMCA_01464 or FEBAMMCA_01588

11. Adenosine kinase (ADNK1), EC 2.7.1.20, 2.7.1.74
   Adenosine + ATP -> ADP + AMP + H+  (cytosol)
   Genes: FEBAMMCA_00563 or FEBAMMCA_02403

12. ADPribose diphosphatase (ADPRDP), EC 3.6.1.13
   ADPribose + H2O -> AMP + 2 H+ + Alpha-D-Ribose 5-phosphate  (cytosol)
   Genes: FEBAMMCA_01326

13. ATP amine hydrolysis (spontaneous) (ATPHs), EC 3.5.4.17, 3.5.4.18
   ATP + H2O + H+ -> ITP + Ammonium  (cytosol)
   Genes: none (spontaneous)

14. Adentylate kinase (ITP) (ADK4)
   AMP + ITP <-> ADP + IDP  (cytosol)
   Genes: FEBAMMCA_02403

15. Nucleoside triphosphate pyrophosphorylase (itp) (NTPP9), EC 3.6.1.-, 3.6.1.8, 3.6.1.9
   H2O + ITP -> H+ + IMP + Diphosphate  (cytosol)
   Genes: FEBAMMCA_02788

16. Cytosine deaminase (CSND), EC 3.5.4.1
   Cytosine + H2O + H+ -> Ammonium + Uracil  (cytosol)
   Genes: FEBAMMCA_01279

17. Pyrimidine oxygenase (PYROX)
   H+ + NADH + O2 + Uracil -> NAD+ + Ureidoacrylate peracid  (cytosol)
   Genes: FEBAMMCA_02687 or (FEBAMMCA_00806 and FEBAMMCA_02687)

18. Peroxyureidoacrylate hydrolase (URACPAH), EC 3.5.1.110
   H2O + Ureidoacrylate peracid -> Carbamate + H+ + Peroxyaminoacrylate  (cytosol)
   Genes: FEBAMMCA_00837

19. Carbamate deaminase (CBMD), EC 3.5.1.110, 4.2.1.104
   Carbamate + 2 H+ -> CO2 + Ammonium  (cytosol)
   Genes: none (spontaneous)

20. Peroxyaminoacrylate reductase (POAACR)
   NADH + Peroxyaminoacrylate -> 3-Aminoacrylate + H2O + NAD+  (cytosol)
   Genes: FEBAMMCA_01643

21. 3-aminoacrylate hydrolase (3AMACHYD), EC 3.5.1.-
   3-Aminoacrylate + H2O + H+ -> Malonate semialdehyde + Ammonium  (cytosol)
   Genes: FEBAMMCA_02689

22. Uracil phosphoribosyltransferase (UPPRT), EC 2.4.2.9
   5-Phospho-alpha-D-ribose 1-diphosphate + Uracil -> Diphosphate + UMP  (cytosol)
   Genes: FEBAMMCA_02436

23. UMP kinase (UMPK), EC 2.7.4.14, 2.7.4.22, 2.7.4.4
   ATP + UMP <-> ADP + UDP  (cytosol)
   Genes: FEBAMMCA_00207 or FEBAMMCA_00522

24. Cytidine deaminase (CYTD), EC 3.5.4.5
   Cytidine + H2O + H+ -> Ammonium + Uridine  (cytosol)
   Genes: FEBAMMCA_00005

25. Cytidylate kinase (CMP) (CYTK1), EC 2.7.4.14, 2.7.4.25
   ATP + CMP <-> ADP + CDP  (cytosol)
   Genes: FEBAMMCA_00522

26. Nucleoside-diphosphate kinase (ATP:CDP) (NDPK3), EC 2.7.4.6
   ATP + CDP <-> ADP + CTP  (cytosol)
   Genes: FEBAMMCA_00019 or FEBAMMCA_02403

27. Nucleoside-triphosphatase (CTP) (NTP5), EC 3.6.1.15, 3.6.1.5
   CTP + H2O -> CDP + H+ + Phosphate  (cytosol)
   Genes: FEBAMMCA_02789

28. Ribonucleoside-diphosphate reductase (CDP) (RNDR3), EC 1.17.4.1
   CDP + Reduced thioredoxin -> DCDP + H2O + Oxidized thioredoxin  (cytosol)
   Genes: FEBAMMCA_00571 or FEBAMMCA_02203 or (FEBAMMCA_02201 and FEBAMMCA_02203) or (FEBAMMCA_00571 and FEBAMMCA_02201 and FEBAMMCA_02203) or (FEBAMMCA_01244 and FEBAMMCA_02201 and FEBAMMCA_02203) or (FEBAMMCA_02201 and FEBAMMCA_02203 and FEBAMMCA_02238)

29. Cytidylate kinase (dCMP) (CYTK2), EC 2.7.4.13, 2.7.4.14, 2.7.4.25
   ATP + DCMP <-> ADP + DCDP  (cytosol)
   Genes: FEBAMMCA_00522

30. Nucleoside-diphosphate kinase (ATP:dCDP) (NDPK7), EC 2.7.4.6
   ATP + DCDP <-> ADP + DCTP  (cytosol)
   Genes: FEBAMMCA_00019 or FEBAMMCA_02403

31. DCTP deaminase (DCTPD), EC 3.5.4.13
   DCTP + H2O + H+ -> DUTP + Ammonium  (cytosol)
   Genes: FEBAMMCA_01337

32. DUTP diphosphatase (DUTPDP), EC 3.6.1.-, 3.6.1.23, 3.6.1.9
   DUTP + H2O -> DUMP + H+ + Diphosphate  (cytosol)
   Genes: FEBAMMCA_01117

33. 5'-nucleotidase (dUMP) (NTD1), EC 3.1.3.5, 3.1.3.89
   DUMP + H2O -> Deoxyuridine + Phosphate  (cytosol)
   Genes: FEBAMMCA_02082

34. Uridylate kinase (dUMP) (URIDK2r), EC 2.7.4.13, 2.7.4.4, 2.7.4.9
   ATP + DUMP <-> ADP + DUDP  (cytosol)
   Genes: FEBAMMCA_00207 or FEBAMMCA_01142

35. Nucleoside-diphosphate kinase (ATP:dUDP) (NDPK6), EC 2.7.4.6
   ATP + DUDP <-> ADP + DUTP  (cytosol)
   Genes: FEBAMMCA_00019 or FEBAMMCA_02403

36. Nucleoside triphosphate pyrophosphorylase (dctp) (NTPP3), EC 3.6.1.12, 3.6.1.65, 3.6.1.9
   DCTP + H2O -> DCMP + H+ + Diphosphate  (cytosol)
   Genes: FEBAMMCA_00087 or FEBAMMCA_00225 or FEBAMMCA_01664

37. Ribonucleoside-diphosphate reductase (CDP) (glutaredoxin) (RNDR3b)
   CDP + Glutaredoxin (reduced) -> DCDP + Glutaredoxin (oxidized) + H2O  (cytosol)
   Genes: FEBAMMCA_00968 or FEBAMMCA_01167 or FEBAMMCA_01648

38. Nucleoside triphosphate pyrophosphorylase (ctp) (NTPP4), EC 3.6.1.65, 3.6.1.8, 3.6.1.9
   CTP + H2O -> CMP + H+ + Diphosphate  (cytosol)
   Genes: FEBAMMCA_00087 or FEBAMMCA_00225 or FEBAMMCA_01664

39. Ribonucleoside triphosphate reductase  CTP (RNTR3), EC 1.17.4.2
   CTP + Reduced thioredoxin -> DCTP + H2O + Oxidized thioredoxin  (cytosol)

40. Deoxyadenosine deaminase (DADA), EC 3.5.4.4
   Deoxyadenosine + H2O + H+ -> Deoxyinosine + Ammonium  (cytosol)
   Genes: FEBAMMCA_01673 or FEBAMMCA_01828

41. Deoxycytidine deaminase (DCYTD), EC 3.5.4.5
   Deoxycytidine + H2O + H+ -> Deoxyuridine + Ammonium  (cytosol)
   Genes: FEBAMMCA_00005

42. Diguanylate cyclase (DGUNC)
   2 GTP -> Cyclic diguanosine monophosphate + 2 Diphosphate  (cytosol)
   Genes: FEBAMMCA_00188 or FEBAMMCA_00339 or FEBAMMCA_00985 or FEBAMMCA_01261 or FEBAMMCA_01464 or FEBAMMCA_01879 or FEBAMMCA_01945 or FEBAMMCA_02290

43. GTP amine hydrolysis (spontaneous) (GTPHs)
   GTP + H2O + H+ -> Ammonium + XTP  (cytosol)
   Genes: none (spontaneous)

44. Nucleoside triphosphate pyrophosphorylase (xtp) (NTPP11), EC 3.6.1.-, 3.6.1.66
   H2O + XTP -> H+ + Diphosphate + Xanthosine 5'-phosphate  (cytosol)
   Genes: FEBAMMCA_02788

45. Guanylate cyclase (GUACYC), EC 4.6.1.1, 4.6.1.2
   GTP -> 3',5'-Cyclic GMP + Diphosphate  (cytosol)
   Genes: FEBAMMCA_00339 or FEBAMMCA_00481 or FEBAMMCA_01851

46. 3',5'-cyclic-nucleotide phosphodiesterase (PDE4), EC 3.1.4.17, 3.1.4.35
   3',5'-Cyclic GMP + H2O -> GMP + H+  (cytosol)
   Genes: FEBAMMCA_00444 or FEBAMMCA_01464

47. Guanylate kinase (GMP:ATP) (GK1), EC 2.7.4.8
   ATP + GMP <-> ADP + GDP  (cytosol)
   Genes: FEBAMMCA_01488

48. Linear diguanylate phosphodiesterase (LDGUNPD)
   5-Phosphoguanylyl(3->5)guanosine + H2O -> 2 GMP + H+  (cytosol)

49. Nucleoside-diphosphate kinase (ATP:GDP) (NDPK1), EC 2.7.4.6
   ATP + GDP <-> ADP + GTP  (cytosol)
   Genes: FEBAMMCA_00019 or FEBAMMCA_02403

50. Nucleoside-diphosphate kinase (ATP:UDP) (NDPK2), EC 2.7.4.6
   ATP + UDP <-> ADP + UTP  (cytosol)
   Genes: FEBAMMCA_00019 or FEBAMMCA_02403

51. Nucleoside triphosphate pyrophosphorylase (utp) (NTPP8), EC 3.6.1.8, 3.6.1.9
   H2O + UTP -> H+ + Diphosphate + UMP  (cytosol)
   Genes: FEBAMMCA_01495 or FEBAMMCA_01664

52. Nicotinate-nucleotide adenylyltransferase (NNATr), EC 2.7.7.1, 2.7.7.18
   ATP + H+ + Nicotinate D-ribonucleotide <-> Deamino-NAD+ + Diphosphate  (cytosol)
   Genes: FEBAMMCA_01639

53. Nucleoside-triphosphatase (GTP) (NTP3), EC 3.6.1.15, 3.6.1.5, 3.6.5.1, 3.6.5.2, 3.6.5.3, 3.6.5.4, 3.6.5.5, 3.6.5.6
   GTP + H2O -> GDP + H+ + Phosphate  (cytosol)
   Genes: FEBAMMCA_00370 or FEBAMMCA_00402 or FEBAMMCA_00767 or FEBAMMCA_01235 or FEBAMMCA_02292 or (FEBAMMCA_01235 and FEBAMMCA_02380 and FEBAMMCA_02788)

54. Nucleoside-triphosphatase (GTP) (periplasm) (NTP3pp), EC 3.6.1.15, 3.6.1.5, 3.6.5.1, 3.6.5.2, 3.6.5.3, 3.6.5.4, 3.6.5.5, 3.6.5.6
   GTP + H2O -> GDP + H+ + Phosphate  (periplasm)
   Genes: FEBAMMCA_01558

55. Nucleoside triphosphate pyrophosphorylase (gtp) (NTPP2), EC 3.6.1.-, 3.6.1.8, 3.6.1.9
   GTP + H2O -> GMP + H+ + Diphosphate  (cytosol)
   Genes: FEBAMMCA_00225 or FEBAMMCA_01664

56. Nucleoside triphosphate pyrophosphorylase (atp) (NTPP6), EC 3.6.1.8, 3.6.1.9
   ATP + H2O -> AMP + H+ + Diphosphate  (cytosol)
   Genes: FEBAMMCA_01664

57. Purine-nucleoside phosphorylase (Adenosine) (PUNP1), EC 2.4.2.1
   Adenosine + Phosphate <-> Adenine + Alpha-D-Ribose 1-phosphate  (cytosol)
   Genes: FEBAMMCA_00096

58. Adenine deaminase (ADD), EC 3.5.4.2
   Adenine + H2O + H+ -> Hypoxanthine + Ammonium  (cytosol)
   Genes: FEBAMMCA_00257 or FEBAMMCA_00465 or FEBAMMCA_00886 or FEBAMMCA_01828

59. Adenine phosphoribosyltransferase (ADPT), EC 2.4.2.7, 2.4.2.8
   Adenine + 5-Phospho-alpha-D-ribose 1-diphosphate -> AMP + Diphosphate  (cytosol)
   Genes: FEBAMMCA_01319

60. Purine-nucleoside phosphorylase (Guanosine) (PUNP3), EC 2.4.2.1, 2.4.2.15
   Guanosine + Phosphate <-> Guanine + Alpha-D-Ribose 1-phosphate  (cytosol)

61. Guanine deaminase (GUAD), EC 3.5.4.3
   Guanine + H2O + H+ -> Ammonium + Xanthine  (cytosol)
   Genes: FEBAMMCA_00741 or FEBAMMCA_00742 or FEBAMMCA_01394

62. Guanine phosphoribosyltransferase (GUAPRT), EC 2.4.2.22, 2.4.2.7, 2.4.2.8
   Guanine + 5-Phospho-alpha-D-ribose 1-diphosphate -> GMP + Diphosphate  (cytosol)
   Genes: FEBAMMCA_01319 or FEBAMMCA_02901

63. Purine-nucleoside phosphorylase (Deoxyguanosine) (PUNP4), EC 2.4.2.1, 2.4.2.4
   Deoxyguanosine + Phosphate <-> 2-Deoxy-D-ribose 1-phosphate + Guanine  (cytosol)

64. Ribonucleoside-diphosphate reductase (ADP) (RNDR1), EC 1.17.4.1
   ADP + Reduced thioredoxin -> DADP + H2O + Oxidized thioredoxin  (cytosol)
   Genes: FEBAMMCA_00571 or FEBAMMCA_02203 or (FEBAMMCA_02201 and FEBAMMCA_02203) or (FEBAMMCA_00571 and FEBAMMCA_02201 and FEBAMMCA_02203) or (FEBAMMCA_01244 and FEBAMMCA_02201 and FEBAMMCA_02203) or (FEBAMMCA_02201 and FEBAMMCA_02203 and FEBAMMCA_02238)

65. Deoxyadenylate kinase (DADK), EC 2.7.4.11, 2.7.4.13, 2.7.4.3
   ATP + DAMP <-> ADP + DADP  (cytosol)
   Genes: FEBAMMCA_02403

66. Nucleoside-diphosphate kinase (ATP:dADP) (NDPK8), EC 2.7.4.6
   ATP + DADP <-> ADP + DATP  (cytosol)
   Genes: FEBAMMCA_00019 or FEBAMMCA_02403

67. DATP amine hydrolysis (spontaneous) (DATPHs)
   DATP + H2O + H+ -> DITP(4-) + Ammonium  (cytosol)
   Genes: none (spontaneous)

68. Nucleoside-triphosphatase (dITP) (NTP11)
   DITP(4-) + H2O -> DIDP; 2'-deoxyinosine-5'-diphosphate(3-) + H+ + Phosphate  (cytosol)
   Genes: FEBAMMCA_02788

69. Nucleoside triphosphate pyrophosphorylase (ditp) (NTPP10), EC 3.6.1.-, 3.6.1.66
   DITP(4-) + H2O -> DIMP C10H12N4O7P + H+ + Diphosphate  (cytosol)
   Genes: FEBAMMCA_02788

70. 5'-nucleotidase (dIMP) (NTD12)
   DIMP C10H12N4O7P + H2O -> Deoxyinosine + Phosphate  (cytosol)
   Genes: FEBAMMCA_02082

71. Nucleoside triphosphate pyrophosphorylase (datp) (NTPP5), EC 3.6.1.19, 3.6.1.9
   DATP + H2O -> DAMP + H+ + Diphosphate  (cytosol)
   Genes: FEBAMMCA_01664

72. Ribonucleoside-diphosphate reductase (ADP) (glutaredoxin) (RNDR1b)
   ADP + Glutaredoxin (reduced) -> DADP + Glutaredoxin (oxidized) + H2O  (cytosol)
   Genes: FEBAMMCA_00968 or FEBAMMCA_01167 or FEBAMMCA_01648

73. Ribonucleoside-diphosphate reductase (GDP) (RNDR2), EC 1.17.4.1
   GDP + Reduced thioredoxin -> DGDP + H2O + Oxidized thioredoxin  (cytosol)
   Genes: FEBAMMCA_00571 or FEBAMMCA_02203 or (FEBAMMCA_02201 and FEBAMMCA_02203) or (FEBAMMCA_00571 and FEBAMMCA_02201 and FEBAMMCA_02203) or (FEBAMMCA_01244 and FEBAMMCA_02201 and FEBAMMCA_02203) or (FEBAMMCA_02201 and FEBAMMCA_02203 and FEBAMMCA_02238)

74. Deoxyguanylate kinase (dGMP:ATP) (DGK1), EC 2.7.4.12, 2.7.4.13, 2.7.4.8
   ATP + DGMP <-> ADP + DGDP  (cytosol)
   Genes: FEBAMMCA_01488

75. Nucleoside-diphosphate kinase (ATP:dGDP) (NDPK5), EC 2.7.4.6
   ATP + DGDP <-> ADP + DGTP  (cytosol)
   Genes: FEBAMMCA_00019 or FEBAMMCA_02403

76. Nucleoside triphosphate pyrophosphorylase (dgtp) (NTPP1), EC 3.6.1.-, 3.6.1.19, 3.6.1.9
   DGTP + H2O -> DGMP + H+ + Diphosphate  (cytosol)
   Genes: FEBAMMCA_00225 or FEBAMMCA_01664

77. 5'-nucleotidase (dGMP) (NTD8), EC 3.1.3.5, 3.1.3.89
   DGMP + H2O -> Deoxyguanosine + Phosphate  (cytosol)
   Genes: FEBAMMCA_02082

78. Nucleoside triphosphate tripolyhydrolase (NTPTP1), EC 3.1.5.1
   DGTP + H2O -> Deoxyguanosine + Inorganic triphosphate  (cytosol)
   Genes: FEBAMMCA_00117

79. Ribonucleoside-diphosphate reductase (GDP) (glutaredoxin) (RNDR2b)
   GDP + Glutaredoxin (reduced) -> DGDP + Glutaredoxin (oxidized) + H2O  (cytosol)
   Genes: FEBAMMCA_00968 or FEBAMMCA_01167 or FEBAMMCA_01648

80. Ribonucleoside-diphosphate reductase (UDP) (RNDR4), EC 1.17.4.1
   Reduced thioredoxin + UDP -> DUDP + H2O + Oxidized thioredoxin  (cytosol)
   Genes: FEBAMMCA_00571 or FEBAMMCA_02203 or (FEBAMMCA_02201 and FEBAMMCA_02203) or (FEBAMMCA_00571 and FEBAMMCA_02201 and FEBAMMCA_02203) or (FEBAMMCA_01244 and FEBAMMCA_02201 and FEBAMMCA_02203) or (FEBAMMCA_02201 and FEBAMMCA_02203 and FEBAMMCA_02238)

81. Ribonucleoside-diphosphate reductase (UDP) (glutaredoxin) (RNDR4b)
   Glutaredoxin (reduced) + UDP -> DUDP + Glutaredoxin (oxidized) + H2O  (cytosol)
   Genes: FEBAMMCA_00968 or FEBAMMCA_01167 or FEBAMMCA_01648

82. Xanthosine hydrolase (XTSNH), EC 3.2.2.1
   H2O + Xanthosine -> D-Ribose + Xanthine  (cytosol)
   Genes: FEBAMMCA_00392 or FEBAMMCA_01316 or FEBAMMCA_01443

83. DTMP kinase (DTMPK), EC 2.7.4.12, 2.7.4.13, 2.7.4.9
   ATP + DTMP <-> ADP + DTDP  (cytosol)
   Genes: FEBAMMCA_01142

84. Nucleoside-diphosphate kinase (ATP:dTDP) (NDPK4), EC 2.7.4.6
   ATP + DTDP <-> ADP + DTTP  (cytosol)
   Genes: FEBAMMCA_00019 or FEBAMMCA_02403

85. Nucleoside triphosphate pyrophosphorylase (dttp) (NTPP7), EC 3.6.1.19, 3.6.1.9
   DTTP + H2O -> DTMP + H+ + Diphosphate  (cytosol)
   Genes: FEBAMMCA_01495 or FEBAMMCA_01664

86. 5'-nucleotidase (dTMP) (NTD5), EC 3.1.3.35, 3.1.3.5, 3.1.3.89
   DTMP + H2O -> Phosphate + Thymidine  (cytosol)
   Genes: FEBAMMCA_02082

Genes: FEBAMMCA_02689, FEBAMMCA_01673, FEBAMMCA_01828, FEBAMMCA_00257, FEBAMMCA_00465, FEBAMMCA_00886, FEBAMMCA_02403, FEBAMMCA_02170, FEBAMMCA_00563, FEBAMMCA_01326, FEBAMMCA_01319, FEBAMMCA_01279, FEBAMMCA_00005, FEBAMMCA_00522, FEBAMMCA_01337, FEBAMMCA_01488, FEBAMMCA_00188, FEBAMMCA_00339, FEBAMMCA_00985, FEBAMMCA_01261, FEBAMMCA_01464, FEBAMMCA_01879, FEBAMMCA_01945, FEBAMMCA_02290, FEBAMMCA_01142, FEBAMMCA_01117, FEBAMMCA_00481, FEBAMMCA_01851, FEBAMMCA_00741, FEBAMMCA_00742, FEBAMMCA_01394, FEBAMMCA_02901, FEBAMMCA_02053, FEBAMMCA_02055, FEBAMMCA_02308, FEBAMMCA_00598, FEBAMMCA_00599, FEBAMMCA_00392, FEBAMMCA_00887, FEBAMMCA_01316, FEBAMMCA_01443, FEBAMMCA_00019, FEBAMMCA_01639, FEBAMMCA_02082, FEBAMMCA_02788, FEBAMMCA_00370, FEBAMMCA_00402, FEBAMMCA_00767, FEBAMMCA_01235, FEBAMMCA_02292, FEBAMMCA_02380, FEBAMMCA_01558, FEBAMMCA_02789, FEBAMMCA_00225, FEBAMMCA_01664, FEBAMMCA_00087, FEBAMMCA_01495, FEBAMMCA_00117, FEBAMMCA_01588, FEBAMMCA_00444, FEBAMMCA_01643, FEBAMMCA_00096, FEBAMMCA_02687, FEBAMMCA_00806, FEBAMMCA_00571, FEBAMMCA_02203, FEBAMMCA_02201, FEBAMMCA_01244, FEBAMMCA_02238, FEBAMMCA_00968, FEBAMMCA_01167, FEBAMMCA_01648, FEBAMMCA_00207, FEBAMMCA_02436, FEBAMMCA_00837